PHAs Metabolism in Burkholderia gladioli
Subsystem of Burkholderia.gladioli_5_model (LanCong07/maize), a genome-scale metabolic model of Burkholderia gladioli. It holds 5 reactions.
The model file names no subsystems; reactions are grouped by the subsystem or pathway that their identifiers have in BiGG, VMH, KEGG or MetaCyc, so a group may be only a fragment of its pathway.

1. R 3 Hydroxyacid Acyl CoA Synthetase  C40 (ACSPHAC40)
   ATP + (R)-3-Hydroxybutanoate + Coenzyme A → (R)-3-Hydroxybutyryl-CoA + AMP + Diphosphate  (cytosol)

2. 3R  3 Hydroxyacyl CoANADP oxidoreductase (RHACOAR100), EC 1.1.1.36
   3-Oxodecanoyl-CoA + H+ + Nicotinamide adenine dinucleotide phosphate - reduced ⇌ (R)-Hydroxydecanoyl-CoA + Nicotinamide adenine dinucleotide phosphate  (cytosol)
   MetaNetX MNXR104020

3. 3 hydroxyacyl Coa dehydratase   3R  3 hydroxydecanoyl CoA (RECOAH4)
   (R)-Hydroxydecanoyl-CoA ⇌ Trans-Dec-2-enoyl-CoA + H2O  (cytosol)

4. R  Hydroxyacyl CoANADP oxidoreductase (RHACOAR120)
   3-Oxododecanoyl-CoA + H+ + Nicotinamide adenine dinucleotide phosphate - reduced ⇌ (R)-3-Hydroxydodecanoyl-CoA + Nicotinamide adenine dinucleotide phosphate  (cytosol)
   Rhea 45848, 45849; MetaNetX MNXR104021

5. 3 hydroxyacyl Coa dehydratase   3R  3 hydroxydodecanoyl CoA (RECOAH5)
   (R)-3-Hydroxydodecanoyl-CoA ⇌ Trans-Dodec-2-enoyl-CoA + H2O  (cytosol)